Pyruvate metabolism in an organism or community that the file does not name
Subsystem of S65_minglc_871_04-11-2021 (andreas-wagner-uzh/community-assembly-2022), a genome-scale metabolic model of an organism or community that the file does not name. It holds 10 reactions.
The model file names no subsystems; reactions are grouped by the subsystem or pathway that their identifiers have in BiGG, VMH, KEGG or MetaCyc, so a group may be only a fragment of its pathway.

reaction | equation | compartment | EC | gene rule | PMID
R00753: (S)-Lactate acetaldehyde-lyase | for + Acetaldehyde → lac-L | cytosol | - | - | -
R01450: LacR | lac-L ⇌ lac-D | cytosol | - | - | -
R01019: rxn00749 | H2O + Acetaldehyde + Pyrroloquinoline-quinone ⇌ Acetate + PQQH2 | cytosol | - | - | -
R00205: 2-Oxopropanal:NADP+ oxidoreductase | H2O + NADP + mthgxl → NADPH + Pyruvate + H+ | cytosol | - | - | -
R00211: Glyoxylate:oxygen oxidoreductase | O2 + CoA + Pyruvate ⇌ CO2 + Acetyl-CoA + H2O2 | cytosol | - | - | -
R00206: ATP:pyruvate,orthophosphate phosphotransferase | ATP + Phosphate + Pyruvate → PPi + AMP + Phosphoenolpyruvate | cytosol | - | - | -
R00346: Pyrophosphate:oxaloacetate carboxy-lyase (transphosphorylating) | PPi + Oxaloacetate ⇌ Phosphate + CO2 + Phosphoenolpyruvate | cytosol | - | - | -
R04177: 2-Hydroxyethylenedicarboxylate hydro-lyase | enol-Oxaloacetate ⇌ H2O + 2-Butynedioic acid | cytosol | - | - | -
R00219: rxn00164 | enol-Oxaloacetate → CO2 + Pyruvate | cytosol | - | - | -
R00317: Acetyl phosphate phosphohydrolase | H2O + actp → Phosphate + Acetate | cytosol | - | - | -